Mismatch repair - Enterobacter hormaechei subsp. steigerwaltii
KEGG pathway ecly03430
Organism: Enterobacter hormaechei subsp. steigerwaltii (Prokaryotes > Bacteria > Enterobacteria > Enterobacter)
Projected from a reference pathway through KEGG orthologs, so not all of it need apply to this organism.
Class: Genetic Information Processing > Replication and repair

[Genes]
sbcB (LI62_15740): exonuclease I [K01141; EC 3.1.11.1]
ligB (LI62_00980): NAD-dependent DNA ligase LigB [K01972; EC 6.5.1.2]
ligA (LI62_17280): NAD-dependent DNA ligase LigA [K01972; EC 6.5.1.2]
dnaE (LI62_04660): DNA polymerase III subunit alpha [K02337; EC 2.7.7.7]
LI62_00290: DNA polymerase III subunit beta [K02338; EC 2.7.7.7]
LI62_22110: DNA polymerase III subunit chi [K02339; EC 2.7.7.7]
holA (LI62_06870): DNA polymerase III subunit delta [K02340; EC 2.7.7.7]
LI62_09085: DNA polymerase III subunit delta' [K02341; EC 2.7.7.7]
LI62_04820: DNA polymerase III subunit epsilon [K02342; EC 2.7.7.7]
LI62_05655: DNA polymerase III subunits gamma and tau [K02343; EC 2.7.7.7]
LI62_03645: DNA polymerase III subunit psi [K02344; EC 2.7.7.7]
LI62_06035: DNA polymerase III subunit theta [K02345; EC 2.7.7.7]
LI62_14910: DNA polymerase III subunit theta [K02345; EC 2.7.7.7]
LI62_02020: single-stranded DNA-binding protein [K03111]
LI62_20780: single-stranded DNA-binding protein [K03111]
LI62_19230: DNA mismatch repair protein MutS [K03555]
LI62_02550: DNA mismatch repair protein [K03572]
LI62_19620: DNA mismatch repair protein [K03573]
xseA (LI62_17900): exodeoxyribonuclease VII large subunit [K03601; EC 3.1.11.6]
LI62_05290: exodeoxyribonuclease VII small subunit [K03602; EC 3.1.11.6]
uvrD (LI62_01370): DNA-dependent helicase II [K03657; EC 5.6.2.4]
LI62_012430: DNA modification methylase [K06223; EC 2.1.1.72]
LI62_22880: DNA adenine methylase [K06223; EC 2.1.1.72]
LI62_19910: ssDNA exonuclease RecJ [K07462; EC 3.1.-.-]
LI62_14920: exodeoxyribonuclease X [K10857; EC 3.1.11.-]
